One subsystem of Path2Models BMID000000142470, a genome-scale metabolic model of Oscillatoria nigro-viridis PCC 7112: 2 reactions and 3 genes.
The model assigns no subsystems; reactions are grouped by the KEGG pathway of their KEGG reaction, so a group may be only a fragment of its pathway. Arrows are two-way because the pipeline did not curate directions.

reaction | equation | compartment | EC | gene rule | PMID
primary_alcohol:NAD+ oxidoreductase | H(+) + NADH(2-) + aldehyde <-> NAD(+) + a primary alcohol | intracellular | 1.1.1.1, 1.1.1.71 | Osc7112_3909 or Osc7112_5389 | -
Palmitate:CoA ligase (AMP-forming) | diphosphate(3-) + AMP + palmitoyl-CoA <-> palmitate + CoA + ATP | intracellular | 6.2.1.12, 6.2.1.3 | Osc7112_6076 | -

Subsystem: Fatty acid degradation